SRR9206474.asm1 (Gibbons-Lab/2021_microbiome_course_data): genome-scale metabolic model of an organism or community that the file does not name
File SRR9206474.asm1.xml.gz in the GitHub repository Gibbons-Lab/2021_microbiome_course_data.
Description: This model was built with CarveMe version 1.5.1

The model has 2568 reactions, 1583 metabolites and 730 genes. Metabolites by compartment: cytosol 1056, periplasm 268, extracellular space 259.
The model file names no subsystems; reactions are grouped by the subsystem or pathway that their identifiers have in BiGG, VMH, KEGG or MetaCyc, so a group may be only a fragment of its pathway.

Subsystems (reactions, genes):
- Exchange and demand reactions: 254, 0
- Transport, Inner Membrane: 215, 73
- Transport: 161, 88
- Cofactor and Prosthetic Group Biosynthesis: 127, 117
- Alternate Carbon Metabolism: 126, 106
- Nucleotide Salvage Pathway: 120, 60
- Glycerophospholipid metabolism: 103, 13
- PHAs Metabolism: 95, 4
- Transport, Outer Membrane Porin: 79, 3
- Inorganic Ion Transport and Metabolism: 53, 52
- Amino Acid Metabolism: 51, 21
- Nucleotide Metabolism: 45, 17
- Cell Envelope Biosynthesis: 44, 35
- Transport, extracellular: 43, 30
- Reactions with no subsystem: 42, 32
- Transport, Outer Membrane: 39, 9
- Murein Recycling: 37, 18
- Fatty Acid Metabolism: 33, 13
- Arginine and proline metabolism: 31, 20
- Purine and Pyrimidine Biosynthesis: 28, 30
- Glycolysis / Gluconeogenesis: 28, 46
- Methionine Metabolism: 27, 20
- Membrane Lipid Metabolism: 26, 12
- Oxidative Phosphorylation: 25, 33
- Cofactor and Prosthetic Group Metabolism: 22, 26
- Valine, leucine, and isoleucine metabolism: 21, 21
- Pyrimidine metabolism: 21, 8
- Tyrosine, Tryptophan, and Phenylalanine Metabolism: 20, 28
- Pyruvate metabolism: 18, 26
- Cysteine Metabolism: 17, 27
- Butanoate metabolism: 17, 15
- Amino acids and related molecules: 17, 11
- Murein Biosynthesis: 16, 9
- Folate Metabolism: 16, 17
- Threonine and Lysine Metabolism: 16, 19
- Citric Acid Cycle: 15, 17
- Glycine and Serine Metabolism: 14, 15
- Transport, solvent extrusion: 14, 7
- Pentose phosphate pathway: 14, 17
- Histidine metabolism: 13, 13
- Nitrogen metabolism: 11, 8
- Purine metabolism: 11, 7
- Xenobiotic tolerance: 11, 5
- Alanine and Aspartate Metabolism: 10, 16
- Carbohydrates and related molecules: 10, 7
- ATP-driven transport: 10, 7
- Iron uptake and metabolism: 10, 4
- Starch and sucrose metabolism: 9, 9
- Fructose and mannose metabolism: 8, 9
- Polyprenyl Metabolism: 8, 4
- Valine, leucine and isoleucine degradation: 8, 9
- Glutamate metabolism: 8, 16
- Metabolite Repair: 8, 2
- Central Metabolism: 7, 8
- Nucleotides and nucleic acids: 7, 3
- Transport, ABC system: 7, 6
- Alternate Carbon, Levulinate Metabolism: 7, 2
- Carbohydrate Metabolism: 7, 3
- Methylglyoxal Metabolism: 7, 8
- Lysine metabolism: 7, 2
- Secondary transporters: 7, 7
- Energy Production and Conversion: 7, 6
- Vitamins and Cofactor Biosynthesis: 7, 4
- Nucleotides: 7, 8
- Redox Metabolism: 7, 6
- Glycine, serine and threonine metabolism: 7, 8
- Fatty acid activation: 7, 6
- Mannan Metabolism: 7, 1
- Lysine biosynthesis: 6, 4
- Fatty Acid Degradation: 6, 8
- Lipids: 6, 8
- Selenoamino acid metabolism: 6, 6
- Folate biosynthesis: 6, 4
- NAD Metabolism: 6, 3
- Aromatic Compounds Degradation, B Ketoadipate pathway: 5, 0
- Propanoate metabolism: 5, 5
- Aromatic Compound degradation: 5, 2
- Alternate Carbon and Nitrogen source, Amines and Polyamines Metabolism: 5, 1
- 4 hydroxyphenylacetate catabolism: 5, 1
- Galactose metabolism: 5, 3
- Transport of unknown mechanism: 4, 0
- Sulfur metabolism: 4, 2
- Alginate biosynthesis: 4, 2
- Lipid Metabolism: 4, 3
- Heavy Metal Tolerance: 4, 2
- Glyoxylate Metabolism: 4, 2
- Sterol Biosynthesis: 4, 1
- Fatty acid synthesis: 4, 8
- TCA cycle: 4, 11
- Xylan Metabolism: 4, 3
- Anaplerotic Reactions: 4, 4
- Alternate Carbon, Ascorbate and Aldarate Metabolism: 3, 1
- Amino acid metabolism: Valine, Leucine and Isoleucine biosynthesis: 3, 3
- Riboflavin metabolism: 3, 5
- Thiamine metabolism: 3, 3
- Other Amino Acid Metabolism: 3, 2
- Phenylalanine, tyrosine and tryptophan biosynthesis: 3, 3
- Nicotinate and nicotinamide metabolism: 3, 3
- Membrane bioenergetics: 3, 5
- Glyoxylate and dicarboxylate metabolism: 3, 5
- One carbon pool by folate: 3, 4
- Pyrimidine catabolism: 3, 3
- Terpenoid backbone biosynthesis: 3, 3
- Stickland Reaction: 3, 2
- Inositol phosphate metabolism: 3, 4
- Pantothenate and CoA biosynthesis: 2, 2
- Ubiquinone and other terpenoid-quinone biosynthesis: 2, 2
- Benzoate degradation: 2, 1
- Pentose and glucuronate interconversions: 2, 2
- aminophosphonate metabolism: 2, 2
- Phosphonate and phosphinate metabolism: 2, 2
- Coenzymes and prosthetic groups: 2, 2
- Purine metabolism (De novo): 2, 2
- beta-Alanine metabolism: 2, 3
- Alanine, aspartate and glutamate metabolism: 2, 2
- Photosynthesis: 2, 2
- Oxidoreduction of electron transfer metabolites: 2, 1
- Glucan Metabolism: 2, 3
- Tyrosine metabolism: 2, 1
- Channel-type facilitator: 2, 4
- Cell Wall/Membrane/Envelope Metabolism: 2, 2
- Biomass and maintenance functions: 2, 2
- Inorganic polyphosphates metabolism: 2, 1
- Aminosugar metabolism: 2, 5
- 1 2 Propanediol Catabolism: 1, 0
- Alternate Carbon: 1, 1
- PHB byosynthesis: 1, 1
- Alternate Carbon, Butanediol Metabolism: 1, 2
- Vitamins & Cofactor Biosynthesis: 1, 0
- Amino acid metabolism: Cysteine and Methionine metabolism: 1, 1
- IMP Biosynthesis: 1, 2
- Glycerolipid metabolism: 1, 2
- Cell Envelope Biosynthesis, Cellulose Metabolism: 1, 1
- Alternate Carbon and Nitrogen source, Nucleotide Metabolism: 1, 0
- Other function: 1, 1
- Alternate Carbon and Nitrogen source, D Amino acids Metabolism: 1, 0
- Pyrimidine Biosynthesis: 1, 1
- Methionine Salvage: 1, 0
- Energy Metabolism: 1, 2
- Methane metabolism: 1, 1
- Phosphate and sulfur: 1, 0
- Cholesterol metabolism: 1, 4
- Vitamin B12 and protoheme metabolism: 1, 0
- Calvin cycle/Pentose phosphate pathway: 1, 1
- Glutathione metabolism: 1, 2
- Hydrogen production: 1, 0
- Teichoic acid biosynthesis: 1, 1
- Sulfite metabolism: 1, 0
- Citrate cycle (TCA cycle): 1, 1
- Fatty acid elongation: 1, 5
- L-alpha-aminoadipic acid (L-AAA) biosynthesis: 1, 0
- Laminarine Metabolism: 1, 2
- Membrane Metabolism: 1, 1
- Cofactor and Prosthetic Group Biosynthesis, Terpenoid backbone biosynthesis: 1, 1
- Cofactor biosynthesis: Folate biosynthesis: 1, 2
- Respiratory chain: 1, 6
- Other: 1, 0
- NO3 transport: 1, 0
- Nitrite metabolism: 1, 1
- Aromatic Acid Breakdown: 1, 1
- Gluconeogenesis: 1, 1
- Phenylalanine metabolism: 1, 0
- CoA Biosynthesis: 1, 1
- Translation: 1, 2
- Vitamin B6 metabolism: 1, 1
- Pyridoxine Metabolism: 1, 1
- Raffinose Metabolism: 1, 1
- ROS Detoxification: 1, 1
- Glycogen and sucrose metabolism: 1, 1
- FUM transport: 1, 1
- Thiamin Biosynthesis: 1, 1
- Tryptophan metabolism: 1, 3

Biomass reaction Biomass reaction: 0.000223 10-Formyltetrahydrofolate + 0.513689 L-Alanine + 0.000223 S-Adenosyl-L-methionine + 0.295792 L-Arginine + 0.241055 L-Asparagine + 0.241055 L-Aspartate + 54.1248 ATP + 0.005205 Calcium + 0.005205 Chloride + 0.000576 Coenzyme A + 0.0001 Co2+ + 0.133508 CTP + 0.000709 Copper + 0.09158 L-Cysteine + 0.026166 DATP + 0.027017 DCTP + 0.027017 DGTP + 0.026166 DTTP + 0.000223 Flavin adenine dinucleotide oxidized + 0.006715 Fe2+ + 0.007808 Iron (Fe3+) + 0.26316 L-Glutamine + 0.26316 L-Glutamate + 0.612638 Glycine + 0.215096 GTP + 48.6015 H2O + 0.094738 L-Histidine + 0.290529 L-Isoleucine + 0.195193 Potassium + 0.450531 L-Leucine + 0.343161 L-Lysine + 0.153686 L-Methionine + 0.008675 Magnesium + 0.000223 5,10-Methylenetetrahydrofolate + 0.000691 Manganese + 0.0001 Menaquinol 8 + 0.001831 Nicotinamide adenine dinucleotide + 0.000447 Nicotinamide adenine dinucleotide phosphate + 0.185265 L-Phenylalanine + 0.221055 L-Proline + 0.000223 Pyridoxal 5'-phosphate + 0.000223 Riboflavin C17H20N4O6 + 0.215792 L-Serine + 0.004338 Sulfate + 0.000223 5,6,7,8-Tetrahydrofolate + 0.000223 Thiamine diphosphate + 0.253687 L-Threonine + 0.056843 L-Tryptophan + 0.137896 L-Tyrosine + 0.1 Undecaprenyl-diphospho-N-acetylmuramoyl-(N-acetylglucosamine)-L-ala-D-glu-meso-2,6-diaminopimeloyl-D-ala-D-ala + 0.144104 UTP + 0.423162 L-Valine + 0.000341 Zinc => 53.95 ADP + 53.95 H+ + 53.9457 Phosphate + 0.773903 Diphosphate